Cardiolipin Biosynthesis CL(17:0cycw7/12:0(3-OH)/17:0cycw7/12:0(3-OH)) (SMP0672427)

Organism: Acinetobacter baylyi (strain ATCC 33305 / BD413 / ADP1)
Category: Metabolite Pathway / Metabolic
Propagated by homology from SMP0641506

Description:
Phospholipids are membrane components in E. coli. The major phospholipids of E. coli are phosphatidylethanolamine, phosphatidylglycerol, and cardiolipin. All phospholipids contain sn-glycerol-3-phosphate esterified with fatty acids at the sn-1 and sn-2 positions. The reaction starts from a glycerone phosphate (dihydroxyacetone phosphate) produced in glycolysis. The glycerone phosphate is transformed into an sn-glycerol 3-phosphate (glycerol 3 phosphate) by NADPH-driven glycerol-3-phosphate dehydrogenase. sn-Glycerol 3-phosphate is transformed to a 1-acyl-sn-glycerol 3-phosphate (lysophosphatidic acid). This can be achieved by an sn-glycerol-3-phosphate acyltransferase that interacts either with a long-chain acyl-CoA or with an acyl-[acp]. The 1-acyl-sn-glycerol 3-phosphate is transformed into a 1,2-diacyl-sn-glycerol 3-phosphate (phosphatidic acid) through a 1-acylglycerol-3-phosphate O-acyltransferase. This compound is then converted into a CPD-diacylglycerol through a CTP phosphatidate cytididyltransferase. CPD-diacylglycerol can be transformed either into an L-1-phosphatidylserine or an L-1-phosphatidylglycerol-phosphate through a phosphatidylserine synthase or a phosphatidylglycerophosphate synthase, respectively. The L-1-phosphatidylserine transforms into L-1-phosphatidylethanolamine through a phosphatidylserine decarboxylase. On the other hand, L-1-phosphatidylglycerol-phosphate gets transformed into an L-1-phosphatidyl-glycerol through a phosphatidylglycerophosphatase. These 2 products combine to produce a cardiolipin and an ethanolamine. The L-1 phosphatidyl-glycerol can also interact with cardiolipin synthase resulting in a glycerol and a cardiolipin.